One subsystem of AGORA2 Escherichia coli P0301867 11, a genome-scale metabolic model of Escherichia coli P0301867 11, version 2.01: 18 reactions and 8 genes.

- L-alanyl-L-aspartate + H2O ⇌ L-alanine + L-aspartate in the cytosol. Hydrolysis of L-alanyl-L-aspartate (EC 3.4.11.23), encoded by ECP030186711_RS01180 or ECP030186711_RS24090 or ECP030186711_RS13330 or ECP030186711_RS05750 or ECP030186711_RS01935 or ECP030186711_RS05100 or ECP030186711_RS13970 or (ECP030186711_RS05100 or ECP030186711_RS24720).
- L-alanyl-L-glutamine + H2O ⇌ L-alanine + L-glutamine in the cytosol. Hydrolysis of L-alanyl-L-glutamine (EC 3.4.11.23), encoded by ECP030186711_RS01180 or ECP030186711_RS24090 or ECP030186711_RS13330 or ECP030186711_RS05750 or ECP030186711_RS01935 or ECP030186711_RS05100 or ECP030186711_RS13970 or (ECP030186711_RS24720 or ECP030186711_RS05100).
- L-alanyl-L-glutamate + H2O ⇌ L-alanine + L-glutamate in the cytosol. Hydrolysis of L-alanyl-L-glutamate (EC 3.4.11.23), encoded by ECP030186711_RS01180 or ECP030186711_RS24090 or ECP030186711_RS13330 or ECP030186711_RS05750 or ECP030186711_RS01935 or ECP030186711_RS05100 or ECP030186711_RS13970 or (ECP030186711_RS24720 or ECP030186711_RS05100).
- L-alanylglycine + H2O ⇌ L-alanine + Glycine in the cytosol. Hydrolysis of L-alanylglycine (EC 3.4.11.23), encoded by ECP030186711_RS01180 or ECP030186711_RS24090 or ECP030186711_RS13330 or ECP030186711_RS05750 or ECP030186711_RS01935 or ECP030186711_RS05100 or ECP030186711_RS13970 or (ECP030186711_RS05100 or ECP030186711_RS24720).
- L-alanyl-L-histidine + H2O ⇌ L-alanine + L-histidine in the cytosol. Hydrolysis of L-alanyl-L-histidine (EC 3.4.11.23), encoded by ECP030186711_RS01180 or ECP030186711_RS24090 or ECP030186711_RS13330 or ECP030186711_RS05750 or ECP030186711_RS01935 or ECP030186711_RS05100 or ECP030186711_RS13970 or (ECP030186711_RS24720 or ECP030186711_RS05100).
- L-alanyl-L-leucine + H2O ⇌ L-alanine + L-leucine in the cytosol. Hydrolysis of L-alanyl-L-leucine (EC 3.4.11.23), encoded by ECP030186711_RS01180 or ECP030186711_RS24090 or ECP030186711_RS13330 or ECP030186711_RS05750 or ECP030186711_RS01935 or ECP030186711_RS05100 or ECP030186711_RS13970 or (ECP030186711_RS05100 or ECP030186711_RS24720).
- L-alanyl-L-threonine + H2O ⇌ L-alanine + L-threonine in the cytosol. Hydrolysis of L-alanyl-L-threonine (EC 3.4.11.23), encoded by ECP030186711_RS01180 or ECP030186711_RS24090 or ECP030186711_RS13330 or ECP030186711_RS05750 or ECP030186711_RS01935 or ECP030186711_RS05100 or ECP030186711_RS13970 or (ECP030186711_RS24720 or ECP030186711_RS05100).
- H2O + L-methionyl-L-alanine ⇌ L-alanine + L-methionine in the cytosol. Hydrolysis of L-methionyl-L-alanine (EC 3.4.11.23), encoded by ECP030186711_RS01180 or ECP030186711_RS24090 or ECP030186711_RS13330 or ECP030186711_RS05750 or ECP030186711_RS01935 or ECP030186711_RS05100 or ECP030186711_RS13970 or (ECP030186711_RS05100 or ECP030186711_RS24720).
- Glycyl-L-methionine + H2O ⇌ Glycine + L-methionine in the cytosol. Hydrolysis of Glycyl-L-methionine (EC 3.4.11.23), encoded by ECP030186711_RS01180 or ECP030186711_RS24090 or ECP030186711_RS13330 or ECP030186711_RS05750 or ECP030186711_RS01935 or ECP030186711_RS05100 or ECP030186711_RS13970 or (ECP030186711_RS24720 or ECP030186711_RS05100).
- Glycyl-L-asparagine + H2O ⇌ L-asparagine + Glycine in the cytosol. Hydrolysis of Glycyl-L-asparagine (EC 3.4.11.23), encoded by ECP030186711_RS01180 or ECP030186711_RS24090 or ECP030186711_RS13330 or ECP030186711_RS05750 or ECP030186711_RS01935 or ECP030186711_RS05100 or ECP030186711_RS13970 or (ECP030186711_RS05100 or ECP030186711_RS24720).
- Glycyl-L-aspartate + H2O ⇌ L-aspartate + Glycine in the cytosol. Hydrolysis of Glycyl-L-aspartate (EC 3.4.11.23), encoded by ECP030186711_RS01180 or ECP030186711_RS24090 or ECP030186711_RS13330 or ECP030186711_RS05750 or ECP030186711_RS01935 or ECP030186711_RS05100 or ECP030186711_RS13970 or (ECP030186711_RS24720 or ECP030186711_RS05100).
- Glycyl-L-glutamine + H2O ⇌ L-glutamine + Glycine in the cytosol. Hydrolysis of Glycyl-L-glutamine (EC 3.4.11.23), encoded by ECP030186711_RS01180 or ECP030186711_RS24090 or ECP030186711_RS13330 or ECP030186711_RS05750 or ECP030186711_RS01935 or ECP030186711_RS05100 or ECP030186711_RS13970 or (ECP030186711_RS24720 or ECP030186711_RS05100).
- Glycyl-L-glutamate + H2O ⇌ L-glutamate + Glycine in the cytosol. Hydrolysis of Glycyl-L-glutamate (EC 3.4.11.23), encoded by ECP030186711_RS01180 or ECP030186711_RS24090 or ECP030186711_RS13330 or ECP030186711_RS05750 or ECP030186711_RS01935 or ECP030186711_RS05100 or ECP030186711_RS13970 or (ECP030186711_RS24720 or ECP030186711_RS05100).
- Glycylleucine + H2O ⇌ Glycine + L-leucine in the cytosol. Hydrolysis of Glycylleucine (EC 3.4.11.2), encoded by ECP030186711_RS01180 or ECP030186711_RS24090 or ECP030186711_RS13330 or ECP030186711_RS05750 or ECP030186711_RS01935 or ECP030186711_RS05100 or ECP030186711_RS13970 or (ECP030186711_RS24720 or ECP030186711_RS05100).
- Glycylphenylalanine + H2O ⇌ Glycine + L-phenylalanine in the cytosol. Hydrolysis of Glycylphenylalanine (EC 3.4.11.2), encoded by ECP030186711_RS01180 or ECP030186711_RS24090 or ECP030186711_RS13330 or ECP030186711_RS05750 or ECP030186711_RS01935 or ECP030186711_RS05100 or ECP030186711_RS13970 or (ECP030186711_RS24720 or ECP030186711_RS05100).
- Glycylproline + H2O ⇌ Glycine + L-proline in the cytosol. Hydrolysis of Prolylglycine (EC 3.4.13.18), encoded by ECP030186711_RS01180 or ECP030186711_RS24090 or ECP030186711_RS13330 or ECP030186711_RS05750 or ECP030186711_RS01935 or ECP030186711_RS05100 or ECP030186711_RS13970 or (ECP030186711_RS24720 or ECP030186711_RS05100).
- Glycyl-L-tyrosine + H2O ⇌ Glycine + L-tyrosine in the cytosol. Hydrolysis of Glycyl-L-tyrosine (EC 3.4.11.23), encoded by ECP030186711_RS01180 or ECP030186711_RS24090 or ECP030186711_RS13330 or ECP030186711_RS05750 or ECP030186711_RS01935 or ECP030186711_RS05100 or ECP030186711_RS13970 or (ECP030186711_RS05100 or ECP030186711_RS24720).
- Gly-Cys + H2O → L-cysteine + Glycine in the cytosol. Gly-Cys aminopeptidase, encoded by ECP030186711_RS01180 or ECP030186711_RS24090 or ECP030186711_RS13330 or ECP030186711_RS05750 or ECP030186711_RS01935 or ECP030186711_RS05100 or ECP030186711_RS13970 or (ECP030186711_RS24720 or ECP030186711_RS05100).

Subsystem: Peptide metabolism